One subsystem of AGORA2 Acinetobacter baumannii WC A 92, a genome-scale metabolic model of Acinetobacter baumannii WC A 92, version 2.01: 19 reactions and 19 genes.

- L-aspartate + H2O + O2 => Hydrogen peroxide + Ammonium + Oxaloacetate in the cytosol. L-aspartate oxidase (EC 1.4.3.16), encoded by ACINWCA92_RS13580. MetaNetX MNXR81763.
- L-aspartate + Fumarate => H+ + Iminoaspartate + Succinate in the cytosol. L-aspartate oxidase (EC 1.4.3.16), no gene assigned.
- Dihydroxyacetone phosphate + Iminoaspartate => 2 H2O + phosphate + quinolinate(2-) in the cytosol. quinolinate synthase (EC 4.1.99.-), encoded by 903931.3.54.peg. MetaNetX MNXR84092.
- 2 H+ + 5-Phospho-alpha-D-ribose 1-diphosphate + quinolinate(2-) => CO2 + Nicotinate D-ribonucleotide + Diphosphate in the cytosol. Nicotinate-Nucleotide Diphosphorylase (Carboxylating) (EC 2.4.2.19), encoded by 903931.3.2526.peg. Rhea 12736; KEGG R03348; MetaNetX MNXR101980.
- ATP + H+ + Nicotinate D-ribonucleotide => Deamino-NAD+ + Diphosphate in the cytosol. Nicotinate-Nucleotide Adenylyltransferase (EC 2.7.7.1, 2.7.7.18), encoded by 903931.3.1772_6.peg. Rhea 22863; KEGG R03005; MetaNetX MNXR101978.
- ATP + Deamino-NAD+ + Ammonium => AMP + H+ + NAD+ + Diphosphate in the cytosol. NAD synthase (nh3) (EC 6.3.1.5, 6.3.5.1), encoded by 903931.3.3105.peg. Rhea 21191; KEGG R00189; MetaNetX MNXR101897.
- ATP + Deamino-NAD+ + L-glutamine + H2O => AMP + L-glutamate + H+ + NAD+ + Diphosphate in the cytosol. NAD Synthase (Glutamine-Hydrolysing) (EC 6.3.5.1), encoded by ACINWCA92_RS20020. Rhea 24387; KEGG R00257; MetaNetX MNXR97678.
- 5,6-Dimethylbenzimidazole + Nicotinate D-ribonucleotide => N1-(5-Phospho-alpha-D-ribosyl)-5,6-dimethylbenzimidazole + H+ + Nicotinate in the cytosol. Nicotinate-nucleotide dimethylbenzimidazole phosphoribosyltransferase (EC 2.4.2.21), encoded by ACINWCA92_RS16100. MetaNetX MNXR3837.
- H+ + Nicotinate + 5-Phospho-alpha-D-ribose 1-diphosphate => Nicotinate D-ribonucleotide + Diphosphate in the cytosol. NAPRTase (EC 2.4.2.11), encoded by ACINWCA92_RS06050. MetaNetX MNXR101910.
- H2O + Nicotinate D-ribonucleotide => Nicotinate D-ribonucleoside + phosphate in the cytosol. Nicotinate D-Ribonucleotide Phosphohydrolase (EC 3.1.3.-, 3.1.3.5), encoded by ACINWCA92_RS19815. Rhea 30938; KEGG R03346; MetaNetX MNXR102027.
- H+ + Nicotinate + alpha-D-Ribose 1-phosphate <=> Nicotinate D-ribonucleoside + phosphate in the cytosol. nucleotide phosphatase (EC 2.4.2.1), encoded by ACINWCA92_RS06215. MetaNetX MNXR3856.
- L-aspartate + O2 => Hydrogen peroxide + H+ + Iminoaspartate in the cytosol. L-aspartate oxidase (EC 1.4.3.16), encoded by 903931.3.1792.peg. MetaNetX MNXR81767.
- ATP + NAD+ => ADP + H+ + NADP+ in the cytosol. NAD Kinase (EC 2.7.1.23), encoded by ACINWCA92_RS14840. Rhea 18632; KEGG R00104; MetaNetX MNXR101882.
- dTTP + NAD+ => dTDP + H+ + NADP+ in the cytosol. NAD kinase (dTTP) (EC 2.7.1.23), encoded by ACINWCA92_RS14840. MetaNetX MNXR94325.
- phosphate + N-Ribosylnicotinamide <=> H+ + Nicotinamide + alpha-D-Ribose 1-phosphate in the cytosol. Purine-Nucleoside Phosphorylase (EC 2.4.2.-, 2.4.2.1), encoded by ACINWCA92_RS06215. KEGG R02294; MetaNetX MNXR103048.
- H+ + Nicotinamide + 5-Phospho-alpha-D-ribose 1-diphosphate => NMN + Diphosphate in the cytosol. Nicotinamide Ribotide (NMN) Synthetase (EC 2.4.2.12), encoded by ACINWCA92_RS14225. Rhea 16152; KEGG R01271; MetaNetX MNXR101911.
- ATP + H+ + NMN => NAD+ + Diphosphate in the cytosol. nicotinamide-nucleotide adenylyltransferase (EC 2.7.7.1, 2.7.7.18), encoded by ACINWCA92_RS13485. Rhea 21363; KEGG R00137; MetaNetX MNXR95841.
- H2O + Nicotinamide => Nicotinate + Ammonium in the cytosol. nicotinamidase (EC 3.5.1.19), encoded by ACINWCA92_RS06230. MetaNetX MNXR83458.
- NAD+ + NADPH <=> NADH + NADP+ in the cytosol. NAD(P) transhydrogenase (B-specific) (EC 1.6.1.1), encoded by ACINWCA92_RS16555 or (ACINWCA92_RS18955 or ACINWCA92_RS18950) or ACINWCA92_RS18960. MetaNetX MNXR3771.

Genes: ACINWCA92_RS13580, 903931.3.1792.peg, ACINWCA92_RS14840, 903931.3.3105.peg, ACINWCA92_RS20020, ACINWCA92_RS06050, ACINWCA92_RS13485, ACINWCA92_RS14225, ACINWCA92_RS06230, 903931.3.1772_6.peg, ACINWCA92_RS16100, 903931.3.2526.peg, ACINWCA92_RS06215, ACINWCA92_RS19815, 903931.3.54.peg, ACINWCA92_RS16555, ACINWCA92_RS18955, ACINWCA92_RS18950, ACINWCA92_RS18960

Subsystem: NAD metabolism